KBase model GCF_000008985.1: Riboflavin metabolism
Organism: Francisella tularensis subsp. tularensis SCHU S4
9 reactions and 5 genes.
The model file names no subsystems; reactions are grouped by the subsystem or pathway that their identifiers have in BiGG, VMH, KEGG or MetaCyc, so a group may be only a fragment of its pathway.

- D-Ribulose5-phosphate => Formate + H+ + 3-4-dihydroxy-2-butanone4-phosphate in the cytosol. D-ribulose 5-phosphate formate-lyase (L-3,4-dihydroxybutan-2-one 4-phosphate-forming) (EC 4.1.99.12), encoded by FTT_1673.
- 4--1-D-Ribitylamino-5-aminouracil + 3-4-dihydroxy-2-butanone4-phosphate <=> 2 H2O + Phosphate + H+ + 6-7-Dimethyl-8--1-D-ribityllumazine in the cytosol. 5-amino-6-(D-ribitylamino)uracil butanedionetransferase (EC 2.5.1.78), encoded by FTT_1674.
- H+ + 2 6-7-Dimethyl-8--1-D-ribityllumazine => Riboflavin + 4--1-D-Ribitylamino-5-aminouracil in the cytosol. 6,7-Dimethyl-8-(1-D-ribityl)lumazine:6,7-dimethyl-8-(1-D-ribityl)lumazine 2,3-butanediyltransferase (EC 2.5.1.9), encoded by FTT_1672.
- ATP + Riboflavin <=> ADP + FMN + H+ in the cytosol. ATP:riboflavin 5'-phosphotransferase (EC 2.7.1.26), encoded by FTT_0916c.
- ATP + FMN => PPi + FAD in the cytosol. ATP:FMN adenylyltransferase (EC 2.7.7.2), encoded by FTT_0916c.
- 3 H2O + GTP => PPi + Formate + 3 H+ + 2,5-Diamino-6-(5'-phosphoribosylamino)-4-pyrimidineone in the cytosol. GTP 7,8-8,9-dihydrolase (diphosphate-forming) (EC 3.5.4.25), encoded by FTT_1673.
- H2O + H+ + 2,5-Diamino-6-(5'-phosphoribosylamino)-4-pyrimidineone => NH3 + 5-Amino-6--5-phosphoribosylaminouracil in the cytosol. 2,5-Diamino-6-hydroxy-4-(5-phosphoribosylamino)-pyrimidine 2-aminohydrolase (EC 3.5.4.26), encoded by FTT_1671.
- NADP + 5-Amino-6--5-phosphoribitylaminouracil <=> NADPH + H+ + 5-Amino-6--5-phosphoribosylaminouracil in the cytosol. 5-amino-6-(5-phosphoribitylamino)uracil:NADP+ 1'-oxidoreductase (EC 1.1.1.193), encoded by FTT_1671.
- H2O + 5-Amino-6--5-phosphoribitylaminouracil => Phosphate + 4--1-D-Ribitylamino-5-aminouracil in the cytosol. pyrimidine phosphatase (EC 3.1.3.-, 3.1.3.104), no gene assigned.

Genes: FTT_1673, FTT_0916c, FTT_1674, FTT_1672, FTT_1671